GDP-glucose biosynthesis in an organism or community that the file does not name
Subsystem of Fischerella-sp-NIES-3754 (paromita98/RECONSTRUCTION-OF-GENOME-SCALE-METABOLIC-MODEL), a genome-scale metabolic model of an organism or community that the file does not name. It holds 8 reactions.

reaction | equation | compartment | EC | gene rule | PMID
ATP:D-glucose 6-phosphotransferase | D-Glucose + ATP → H+ + ADP + D-glucose-6-phosphate | cytosol | 2.7.1.1, 2.7.1.2 | - | -
alpha-D-Glucose 1-phosphate 1,6-phosphomutase | Glucose-1-phosphate ⇌ D-glucose-6-phosphate | cytosol | 5.4.2.2, 2.7.5.1 | - | -
D-Ribose 1,5-phosphomutase | Ribose 1-phosphate ⇌ ribose-5-phosphate | cytosol | 5.4.2.2, 2.7.5.1 | - | -
ATP:beta-D-glucose 6-phosphotransferase | ATP + beta-D-Glucose → H+ + ADP + beta-D-Glucose 6-phosphate | cytosol | 2.7.1.1, 2.7.1.2 | - | -
alpha-D-glucose 1,6-phosphomutase | Glucose-1-phosphate ⇌ beta-D-Glucose 6-phosphate | cytosol | 5.4.2.2, 2.7.5.1 | - | -
alpha-D-Hexose 1-phosphate 1,6-phosphomutase | alpha-D-Hexose 1-phosphate ⇌ alpha-D-Hexose 6-phosphate | cytosol | 5.4.2.2, 2.7.5.1 | - | -
D-Ribose 1,5-phosphomutase | Ribose 1-phosphate ⇌ alpha-D-Ribose 5-phosphate | cytosol | 5.4.2.2, 2.7.5.1 | - | -
ATP:alpha-D-glucose 6-phosphotransferase | ATP + ALPHA-D-GLUCOSE → H+ + ADP + 6-O-phosphonato-alpha-D-glucopyranose | cytosol | 2.7.1.1, 2.7.1.2 | - | -